Alanine and Aspartate Metabolism in an organism that the file does not name
Subsystem of combine_halo_meta100_iML1515_gap_fill_with_core_biomass_without_missing_genes (Halo-GEM), a genome-scale metabolic model of an organism that the file does not name. It holds 6 reactions and 8 genes.

- L-alanine <=> D-alanine in the cytosol. Alanine racemase (EC 5.1.1.1), encoded by g0995 or g0499. Rhea 20249, 20250; KEGG R00401; MetaNetX MNXR95693.
- D-alanine + FAD + H2O => ammonium + FADH2 + pyruvate in the cytosol. D-Amino acid dehydrogenase (EC 1.4.99.1), encoded by g1490. MetaNetX MNXR97073.
- 2-oxoglutarate + L-alanine <=> L-glutamate + pyruvate in the cytosol. L-alanine transaminase (EC 2.6.1.2), encoded by g3101 or g2312. Rhea 19453, 19454; KEGG R00258; MetaNetX MNXR95698.
- 2-oxoglutarate + L-aspartate <=> L-glutamate + oxaloacetate in the cytosol. Aspartate transaminase (EC 2.6.1.1), encoded by g3648. Rhea 21824, 21825; KEGG R00355; MetaNetX MNXR96079.
- L-asparagine + H2O => ammonium + L-aspartate in the cytosol. L-asparaginase (EC 3.5.1.1, 3.5.1.38, 3.5.5.4), encoded by g3699 or g1054. Rhea 21016, 21017; KEGG R00485; MetaNetX MNXR96056.
- ammonium + ATP + L-aspartate => AMP + L-asparagine + diphosphate + H+ in the cytosol. Asparagine synthetase (EC 6.3.1.1, 6.3.5.4), no gene assigned. Rhea 11372, 11373; KEGG R00483; MetaNetX MNXR96060.

Genes: g0995, g0499, g3101, g2312, g3648, g3699, g1054, g1490